Butirosin and neomycin biosynthesis in Mycobacterium sp. MOTT36Y
Subsystem of Path2Models BMID000000142754, a genome-scale metabolic model of Mycobacterium sp. MOTT36Y. It holds 1 reaction and 1 gene.
The model assigns no subsystems; reactions are grouped by the KEGG pathway of their KEGG reaction, so a group may be only a fragment of its pathway. Arrows are two-way because the pipeline did not curate directions.

1. ATP:D-glucose 6-phosphotransferase, EC 2.7.1.1, 2.7.1.2
   H(+) + beta-D-glucose 6-phosphate(2-) + ADP <-> ATP + D-glucopyranose  (intracellular)
   Genes: W7S_22185